Xenobiotic tolerance in an organism or community that the file does not name
Subsystem of SRR9220565.asm1 (Gibbons-Lab/2021_microbiome_course_data), a genome-scale metabolic model of an organism or community that the file does not name. It holds 11 reactions and 4 genes.
The model file names no subsystems; reactions are grouped by the subsystem or pathway that their identifiers have in BiGG, VMH, KEGG or MetaCyc, so a group may be only a fragment of its pathway.

- H+ + 2 NADPH + 2 4 6 Trinitrotoluene -> 4 Hydroxylamino 2 6 dinitrotoluene + H2O + 2 NADP+ in the cytosol. TNT nitroreductase 4 Hydroxylamino 2 6 dinitrotoluene, encoded by k141_61_17.
- 4 Hydroxylamino 2 6 dinitrotoluene + 2 4 6 trinitrotoluene Meisenheimer dihydride complex -> N N bis 3 5 dinitrotolyl amine + H2O + Nitrite in the cytosol. 2 4 6 dinitrotoluene meisenheimer dihydrideTNT derived hydroxylamines condensation, spontaneous (no gene).
- N N bis 3 5 dinitrotolyl amine [cytosol] + H+ [periplasm] -> N N bis 3 5 dinitrotolyl amine [extracellular space] + H+ [cytosol]. N N bis 3 5 dinitrotolyl  amine extrusion pump, encoded by k141_45_88 and k141_71_5.
- H+ + 2 NADH + 2 4 6 Trinitrotoluene -> 4 Hydroxylamino 2 6 dinitrotoluene + H2O + 2 NAD+ in the cytosol. TNT nitroreductase 4 Hydroxylamino 2 6 dinitrotoluene, encoded by k141_166_5 or k141_61_17.
- H+ + 2 NADPH + 2 4 6 Trinitrotoluene -> 2 Hydroxylamino 4 6 dinitrotoluene + H2O + 2 NADP+ in the cytosol. TNT nitroreductase 2 Hydroxylamino 4 6 dinitrotoluene, encoded by k141_61_17.
- 2 Hydroxylamino 4 6 dinitrotoluene + 2 4 6 trinitrotoluene Meisenheimer dihydride complex -> N 2 methyl 3 5 dinitrophenyl 4 methyl 3 5 dinitroaniline + H2O + Nitrite in the cytosol. 2 4 6 dinitrotoluene meisenheimer dihydrideTNT derived hydroxylamines condensation, spontaneous (no gene).
- N 2 methyl 3 5 dinitrophenyl 4 methyl 3 5 dinitroaniline [cytosol] + H+ [periplasm] -> N 2 methyl 3 5 dinitrophenyl 4 methyl 3 5 dinitroaniline [extracellular space] + H+ [cytosol]. N  2 methyl 3 5 dinitrophenyl  4 methyl 3 5 dinitroaniline extrusion pump, encoded by k141_45_88 and k141_71_5.
- H+ + 2 NADH + 2 4 6 Trinitrotoluene -> 2 Hydroxylamino 4 6 dinitrotoluene + H2O + 2 NAD+ in the cytosol. TNT nitroreductase 2 Hydroxylamino 4 6 dinitrotoluene, encoded by k141_61_17.
- H+ + NADPH + 2 2 4 6 Trinitrotoluene -> NADP+ + 2 2 4 6 Trinitrotoluene Meisenheimer monohydride complex in the cytosol. TNT nitroreductase Meisenheimer monohydride complex forming, encoded by k141_61_17.
- H+ + NADPH + 2 2 4 6 Trinitrotoluene Meisenheimer monohydride complex -> NADP+ + 2 2 4 6 trinitrotoluene Meisenheimer dihydride complex in the cytosol. TNT nitroreductase Meisenheimer dihydride complex forming, encoded by k141_61_17.
- H+ [periplasm] + 2 4 6 Trinitrotoluene [cytosol] -> H+ [cytosol] + 2 4 6 Trinitrotoluene [extracellular space]. 2 4 6 trinitrotoluene extrusion pump, encoded by k141_45_88 and k141_71_5.

Genes: k141_45_88, k141_71_5, k141_61_17, k141_166_5